gluconeogenesis II (Methanobacterium thermoautotrophicum) in Pseudomonas putida KT2440
Subsystem of RA11 (SystemsBioinformatics/pub-data), a genome-scale metabolic model of Pseudomonas putida KT2440. It holds 8 reactions and 11 genes.

- D-glyceraldehyde 3-phosphate <-> glycerone phosphate in the system. triosephosphate isomerase;triose-phosphate isomerase;D-glyceraldehyde-3-phosphate aldose-ketose-isomerase;triose phosphate isomerase (EC 5.3.1.1), encoded by PP_4715.
- hydrogencarbonate + H+ <-> CO2 + H2O in the system. carbonate dehydratase;beta-carbonic anhydrase (EC 4.2.1.1), encoded by PP_0100. PMID 2433278.
- 2-phospho-D-glycerate <-> 3-phospho-D-glycerate in the system. 2,3-bisphosphoglycerate-independent phosphoglycerate mutase;cofactor-independent phosphoglycerate mutase;2,3-bisphosphoglycerate-dependent phosphoglycerate mutase (EC 5.4.2.12), encoded by PP_5056.
- D-glucose-6-phosphate <-> beta-D-fructofuranose 6-phosphate in the system. phosphoglucose isomerase;glucose-6-phosphate isomerase;Glucose-6-phosphate isomerase;glucose 6-phosphate isomerase;phosphohexose isomerase (EC 5.3.1.9), encoded by PP_1808 or PP_4701.
- 2-phospho-D-glycerate <-> phosphoenolpyruvate + H2O in the system. enolase;phosphoglycerate enolase;phosphopyruvate hydratase (EC 4.2.1.11), encoded by PP_1612.
- hydrogencarbonate + phosphoenolpyruvate -> oxaloacetate + phosphate in the system. phosphoenolpyruvate carboxylase (EC 4.1.1.31), encoded by PP_1505.
- ADP + phosphoenolpyruvate + H+ -> ATP + pyruvate in the system. pyruvate kinase (EC 2.7.1.40), encoded by PP_1362 or PP_4301.
- ATP + hydrogencarbonate + pyruvate -> ADP + oxaloacetate + H+ + phosphate in the system. pyruvate carboxylase (EC 6.4.1.1), encoded by PP_5346 or PP_5347.

Genes: PP_4715, PP_0100, PP_5346, PP_5347, PP_5056, PP_1505, PP_1808, PP_4701, PP_1612, PP_1362, PP_4301